A KEGG organism pathway
Organism: Mucinivorans hirudinis (Prokaryotes > Bacteria > Bacteroidota > Mucinivorans)
The steps and any description are KEGG's general ones. This genome's genes are matched to them by orthology.

[Reaction sequence 1]
(1) D-Fructose 6-phosphate + D-Glyceraldehyde 3-phosphate <=> D-Erythrose 4-phosphate + D-Xylulose 5-phosphate (R01067, EC 2.2.1.1). Catalysed by transketolase: BN938_2351, BN938_2352.
(2) D-Erythrose 4-phosphate + D-Fructose 6-phosphate <=> Sedoheptulose 7-phosphate + D-Glyceraldehyde 3-phosphate. Sedoheptulose 7-phosphate + D-Glyceraldehyde 3-phosphate <=> D-Erythrose 4-phosphate + D-Fructose 6-phosphate (R08575, EC 2.2.1.2). Catalysed by transaldolase: BN938_2783.
(3) Sedoheptulose 7-phosphate + D-Glyceraldehyde 3-phosphate <=> D-Ribose 5-phosphate + D-Xylulose 5-phosphate (R01641, EC 2.2.1.1). Catalysed by transketolase: BN938_2351, BN938_2352.
(4) D-Xylulose 5-phosphate <=> D-Ribulose 5-phosphate. D-Ribulose 5-phosphate <=> D-Xylulose 5-phosphate (R01529, EC 5.1.3.1). Catalysed by ribulose-phosphate 3-epimerase: BN938_1555.
(5) D-Ribulose 5-phosphate <=> D-Ribose 5-phosphate. D-Ribose 5-phosphate <=> D-Ribulose 5-phosphate (R01056, EC 5.3.1.6). Catalysed by ribose 5-phosphate isomerase B: BN938_2117.

[Reaction sequence 2]
(1) Acetyl-CoA <=> Acetyl phosphate. Acetyl-CoA + Orthophosphate <=> CoA + Acetyl phosphate (R00230, EC 2.3.1.8). Catalysed by phosphate acetyltransferase: BN938_0735.
(2) Acetyl phosphate <=> Acetate. ATP + Acetate <=> ADP + Acetyl phosphate (R00315, EC 2.7.2.1). Catalysed by acetate kinase: BN938_0736.

[Reaction sequence 3]
(1) (S)-Malate <=> Pyruvate + CO2. (S)-Malate + NADP+ <=> Pyruvate + CO2 + NADPH + H+ (R00216, EC 1.1.1.40). Catalysed by malate dehydrogenase (oxaloacetate-decarboxylating)(NADP+): BN938_1133.
(2) Pyruvate <=> Phosphoenolpyruvate. ATP + Pyruvate + Orthophosphate <=> AMP + Phosphoenolpyruvate + Diphosphate (R00206, EC 2.7.9.1). Catalysed by pyruvate, orthophosphate dikinase: BN938_1367.

[Reaction sequence 4 (genes listed for only part of it)]
(1) CO2 + D-Ribulose 1,5-bisphosphate <=> 3-Phospho-D-glycerate. Reaction R00024. No gene is listed for this step.
(2) 3-Phospho-D-glycerate <=> 3-Phospho-D-glyceroyl phosphate. ATP + 3-Phospho-D-glycerate <=> ADP + 3-Phospho-D-glyceroyl phosphate (R01512, EC 2.7.2.3). Catalysed by phosphoglycerate kinase: BN938_1936.
(3) 3-Phospho-D-glyceroyl phosphate <=> D-Glyceraldehyde 3-phosphate. D-Glyceraldehyde 3-phosphate + Orthophosphate + NAD+ <=> 3-Phospho-D-glyceroyl phosphate + NADH + H+ (R01061, EC 1.2.1.12). Catalysed by glyceraldehyde 3-phosphate dehydrogenase (phosphorylating): BN938_1898.
(4) D-Glyceraldehyde 3-phosphate <=> Glycerone phosphate (R01015, EC 5.3.1.1). Catalysed by triosephosphate isomerase (TIM): BN938_1509.
(5) D-Glyceraldehyde 3-phosphate + Glycerone phosphate <=> D-Fructose 1,6-bisphosphate. D-Fructose 1,6-bisphosphate <=> Glycerone phosphate + D-Glyceraldehyde 3-phosphate (R01068, EC 4.1.2.13). Catalysed by fructose-bisphosphate aldolase, class II: BN938_0730.
(6) D-Fructose 1,6-bisphosphate <=> D-Fructose 6-phosphate. Reaction R00762. No gene is listed for this step.
(7) D-Fructose 6-phosphate + D-Glyceraldehyde 3-phosphate <=> D-Erythrose 4-phosphate + D-Xylulose 5-phosphate. Reaction R01067 (BN938_2351, BN938_2352), as in step 1 of reaction sequence 1.
(8) D-Erythrose 4-phosphate + Glycerone phosphate <=> Sedoheptulose 1,7-bisphosphate. Sedoheptulose 1,7-bisphosphate <=> Glycerone phosphate + D-Erythrose 4-phosphate (R01829, EC 4.1.2.13). Catalysed by fructose-bisphosphate aldolase, class II: BN938_0730.
(9) From the product of step 7: D-Erythrose 4-phosphate + D-Fructose 6-phosphate <=> Sedoheptulose 7-phosphate + D-Glyceraldehyde 3-phosphate. Reaction R08575 (BN938_2783), as in step 2 of reaction sequence 1.
(10) From the product of step 8: Sedoheptulose 1,7-bisphosphate <=> Sedoheptulose 7-phosphate. Reaction R01845. No gene is listed for this step.
(11) Sedoheptulose 7-phosphate + D-Glyceraldehyde 3-phosphate <=> D-Ribose 5-phosphate + D-Xylulose 5-phosphate. Reaction R01641 (BN938_2351, BN938_2352), as in step 3 of reaction sequence 1.
(12) D-Ribose 5-phosphate <=> D-Ribulose 5-phosphate. Reaction R01056 (BN938_2117), as in step 5 of reaction sequence 1.
(13) From the product of step 11: D-Xylulose 5-phosphate <=> D-Ribulose 5-phosphate. Reaction R01529 (BN938_1555), as in step 4 of reaction sequence 1.
(14) D-Ribulose 5-phosphate <=> D-Ribulose 1,5-bisphosphate. Reaction R01523. No gene is listed for this step.

[Reaction sequence 5 (genes listed for only part of it)]
(1) beta-D-Glucose 6-phosphate <=> D-Glucono-1,5-lactone 6-phosphate. Reaction R02736 or R10907. No gene is listed for this step.
(2) D-Glucono-1,5-lactone 6-phosphate <=> 6-Phospho-D-gluconate. D-Glucono-1,5-lactone 6-phosphate + H2O <=> 6-Phospho-D-gluconate (R02035, EC 3.1.1.31). Catalysed by 6-phosphogluconolactonase: BN938_2774.
(3) 6-Phospho-D-gluconate <=> D-Ribulose 5-phosphate. Reaction R01528 or R10221. No gene is listed for this step.
(4) D-Ribulose 5-phosphate <=> D-Xylulose 5-phosphate. Reaction R01529 (BN938_1555), as in step 4 of reaction sequence 1.
(5) From the product of step 3: D-Ribulose 5-phosphate <=> D-Ribose 5-phosphate. Reaction R01056 (BN938_2117), as in step 5 of reaction sequence 1.
(6) D-Ribose 5-phosphate + D-Xylulose 5-phosphate <=> Sedoheptulose 7-phosphate + D-Glyceraldehyde 3-phosphate. Reaction R01641 (BN938_2351, BN938_2352), as in step 3 of reaction sequence 1.
(7) Sedoheptulose 7-phosphate + D-Glyceraldehyde 3-phosphate <=> D-Erythrose 4-phosphate + D-Fructose 6-phosphate. Reaction R08575 (BN938_2783), as in step 2 of reaction sequence 1.
(8) D-Erythrose 4-phosphate + D-Xylulose 5-phosphate <=> D-Fructose 6-phosphate + D-Glyceraldehyde 3-phosphate. Reaction R01067 (BN938_2351, BN938_2352), as in step 1 of reaction sequence 1.
(9) D-Fructose 6-phosphate <=> alpha-D-Glucose 6-phosphate. alpha-D-Glucose 6-phosphate <=> D-Fructose 6-phosphate (R13199, EC 5.3.1.9). Catalysed by glucose-6-phosphate isomerase: BN938_1544.
(10) alpha-D-Glucose 6-phosphate <=> beta-D-Glucose 6-phosphate (R02739, EC 5.3.1.9). Catalysed by glucose-6-phosphate isomerase: BN938_1544.

[Further reactions]
  (S)-Methylmalonyl-CoA <=> (R)-Methylmalonyl-CoA. (R)-Methylmalonyl-CoA <=> (S)-Methylmalonyl-CoA (R02765, EC 5.1.99.1). Catalysed by methylmalonyl-CoA/ethylmalonyl-CoA epimerase: BN938_2776.
  (R)-Methylmalonyl-CoA <=> Succinyl-CoA (R00833, EC 5.4.99.2). Catalysed by methylmalonyl-CoA mutase: BN938_0256, BN938_0257.
  Succinate <=> Fumarate. Quinone + Succinate <=> Hydroquinone + Fumarate (R02164, EC 1.3.5.1). Catalysed by succinate dehydrogenase flavoprotein subunit: BN938_0746; succinate dehydrogenase iron-sulfur subunit: BN938_0745; succinate dehydrogenase cytochrome b subunit: BN938_0747.
  Fumarate <=> (S)-Malate. (S)-Malate <=> Fumarate + H2O (R01082, EC 4.2.1.2). Catalysed by fumarate hydratase, class I: BN938_1364.
  Acetyl-CoA <=> Pyruvate. 2 Reduced ferredoxin + Acetyl-CoA + CO2 + 2 H+ <=> 2 Oxidized ferredoxin + Pyruvate + CoA (R01196, EC 1.2.7.1, 1.2.7.11). Catalysed by 2-oxoglutarate/2-oxoacid ferredoxin oxidoreductase subunit alpha: BN938_0010, BN938_1601; 2-oxoglutarate/2-oxoacid ferredoxin oxidoreductase subunit beta: BN938_0011, BN938_1602; pyruvate-ferredoxin/flavodoxin oxidoreductase: BN938_2382.
  Acetyl-CoA <=> Pyruvate. Pyruvate + CoA + Oxidized flavodoxin <=> Acetyl-CoA + CO2 + Reduced flavodoxin (R10866, EC 1.2.8.1). Catalysed by pyruvate-ferredoxin/flavodoxin oxidoreductase: BN938_2382.
  Oxaloacetate <=> (S)-Malate. (S)-Malate + NAD+ <=> Oxaloacetate + NADH + H+ (R00342, EC 1.1.1.37). Catalysed by malate dehydrogenase: BN938_2168.
  Succinyl-CoA <=> 2-Oxoglutarate. 2 Reduced ferredoxin + Succinyl-CoA + CO2 + 2 H+ <=> 2 Oxidized ferredoxin + 2-Oxoglutarate + CoA (R01197, EC 1.2.7.11, 1.2.7.3). Catalysed by 2-oxoglutarate/2-oxoacid ferredoxin oxidoreductase subunit alpha: BN938_0010, BN938_1601; 2-oxoglutarate/2-oxoacid ferredoxin oxidoreductase subunit beta: BN938_0011, BN938_1602; 2-oxoglutarate ferredoxin oxidoreductase subunit delta: BN938_0009; 2-oxoglutarate ferredoxin oxidoreductase subunit gamma: BN938_0012.
  (2S)-Ethylmalonyl-CoA <=> (2R)-Ethylmalonyl-CoA (R09979, EC 5.1.99.1). Catalysed by methylmalonyl-CoA/ethylmalonyl-CoA epimerase: BN938_2776.
  2-Oxoglutarate <=> L-Glutamate. L-Glutamate + NADP+ + H2O <=> 2-Oxoglutarate + Ammonia + NADPH + H+ (R00248, EC 1.4.1.13, 1.4.1.4). Catalysed by glutamate dehydrogenase (NADP+): BN938_0889, BN938_1163; glutamate synthase (NADPH) small chain: BN938_1311.
  Glycine <=> L-Serine. 5,10-Methylenetetrahydrofolate + Glycine + H2O <=> Tetrahydrofolate + L-Serine (R00945, EC 2.1.2.1). Catalysed by glycine hydroxymethyltransferase: BN938_2027.
  2-Phospho-D-glycerate <=> Phosphoenolpyruvate. 2-Phospho-D-glycerate <=> Phosphoenolpyruvate + H2O (R00658, EC 4.2.1.11). Catalysed by enolase 1/2/3: BN938_0264.
  Phenylacetic acid <=> Phenylacetyl-CoA. ATP + Phenylacetic acid + CoA <=> AMP + Diphosphate + Phenylacetyl-CoA (R02539, EC 6.2.1.30). Catalysed by phenylacetate-CoA ligase: BN938_1411.
  10-Formyltetrahydrofolate <=> 5,10-Methenyltetrahydrofolate. 5,10-Methenyltetrahydrofolate + H2O <=> 10-Formyltetrahydrofolate + H+ (R01655, EC 3.5.4.9). Catalysed by methylenetetrahydrofolate dehydrogenase (NADP+) / methenyltetrahydrofolate cyclohydrolase: BN938_1274.
  5,10-Methenyltetrahydrofolate <=> 5,10-Methylenetetrahydrofolate. 5,10-Methylenetetrahydrofolate + NADP+ <=> 5,10-Methenyltetrahydrofolate + NADPH (R01220, EC 1.5.1.5). Catalysed by methylenetetrahydrofolate dehydrogenase (NADP+) / methenyltetrahydrofolate cyclohydrolase: BN938_1274.
  5,10-Methylenetetrahydrofolate <=> 5-Methyltetrahydrofolate. 5-Methyltetrahydrofolate + NAD+ <=> 5,10-Methylenetetrahydrofolate + NADH + H+ (R07168, EC 1.5.1.54). Catalysed by methylenetetrahydrofolate reductase (NADH): BN938_0035.
  (2R)-3-Sulfolactate <=> 3-Sulfopyruvate. (2R)-3-Sulfolactate + NAD+ <=> 3-Sulfopyruvate + NADH + H+ (R07136, EC 1.1.1.37). Catalysed by malate dehydrogenase: BN938_2168.
  L-Aspartate <=> 4-Phospho-L-aspartate. ATP + L-Aspartate <=> ADP + 4-Phospho-L-aspartate (R00480, EC 2.7.2.4). Catalysed by aspartate kinase: BN938_1165; bifunctional aspartokinase / homoserine dehydrogenase 1: BN938_1530.
  4-Phospho-L-aspartate <=> L-Aspartate 4-semialdehyde. L-Aspartate 4-semialdehyde + Orthophosphate + NADP+ <=> 4-Phospho-L-aspartate + NADPH + H+ (R02291, EC 1.2.1.11). Catalysed by aspartate-semialdehyde dehydrogenase: BN938_0999.
  D-Fructose 6-phosphate <=> D-Fructose 1,6-bisphosphate. ATP + D-Fructose 6-phosphate <=> ADP + D-Fructose 1,6-bisphosphate (R00756, EC 2.7.1.11). Catalysed by ATP-dependent phosphofructokinase / diphosphate-dependent phosphofructokinase: BN938_1656, BN938_2329.
  Oxaloacetate <=> Phosphoenolpyruvate. ATP + Oxaloacetate <=> ADP + Phosphoenolpyruvate + CO2 (R00341, EC 4.1.1.49). Catalysed by phosphoenolpyruvate carboxykinase (ATP): BN938_1193.
  Sulfate <=> Adenylyl sulfate. ATP + Sulfate <=> Diphosphate + Adenylyl sulfate (R00529, EC 2.7.7.4). Catalysed by sulfate adenylyltransferase subunit 1: BN938_2741; sulfate adenylyltransferase subunit 2: BN938_2739.
  3'-Phosphoadenylyl sulfate <=> Sulfite. Thioredoxin + 3'-Phosphoadenylyl sulfate <=> Thioredoxin disulfide + Sulfite + Adenosine 3',5'-bisphosphate (R02021, EC 1.8.4.8). Catalysed by phosphoadenosine phosphosulfate reductase: BN938_1256.
  Pyruvate <=> Phosphoenolpyruvate. ATP + Pyruvate <=> ADP + Phosphoenolpyruvate (R00200, EC 2.7.1.40). Catalysed by pyruvate kinase: BN938_2088.
  Pyruvate <=> Acetyl-CoA. Pyruvate + CoA + NAD+ <=> Acetyl-CoA + CO2 + NADH + H+ (R00209, EC 1.2.1.104). Catalysed by dihydrolipoyl dehydrogenase: BN938_0188.
  L-Glutamate <=> L-Glutamine. 2 L-Glutamate + NADP+ <=> L-Glutamine + 2-Oxoglutarate + NADPH + H+ (R00114, EC 1.4.1.13). Catalysed by glutamate synthase (NADPH) small chain: BN938_1311.
  2-Oxoglutarate <=> Succinyl-CoA. 2-Oxoglutarate + CoA + NAD+ <=> Succinyl-CoA + CO2 + NADH + H+ (R08549, EC 1.2.1.105). Catalysed by dihydrolipoyl dehydrogenase: BN938_0188.
  L-Glutamate <=> L-Glutamyl-tRNA(Glu). tRNA(Glu) + L-Glutamate + ATP <=> L-Glutamyl-tRNA(Glu) + Diphosphate + AMP (R05578, EC 6.1.1.17). Catalysed by glutamyl-tRNA synthetase: BN938_0832.
  Hydroxymethylbilane <=> Uroporphyrinogen III. Hydroxymethylbilane <=> Uroporphyrinogen III + H2O (R03165, EC 4.2.1.75). Catalysed by uroporphyrinogen-III synthase: BN938_1584.
  3-Phospho-D-glycerate <=> 3-Phosphonooxypyruvate. 3-Phospho-D-glycerate + NAD+ <=> 3-Phosphonooxypyruvate + NADH + H+ (R01513, EC 1.1.1.95). Catalysed by D-3-phosphoglycerate dehydrogenase / 2-oxoglutarate reductase: BN938_2222.
  D-Fructose 6-phosphate <=> D-Fructose 1,6-bisphosphate. Diphosphate + D-Fructose 6-phosphate <=> Orthophosphate + D-Fructose 1,6-bisphosphate (R00764, EC 2.7.1.90). Catalysed by ATP-dependent phosphofructokinase / diphosphate-dependent phosphofructokinase: BN938_1656, BN938_2329.
  D-Ribose 5-phosphate <=> 5-Phospho-alpha-D-ribose 1-diphosphate. ATP + D-Ribose 5-phosphate <=> AMP + 5-Phospho-alpha-D-ribose 1-diphosphate (R01049, EC 2.7.6.1). Catalysed by ribose-phosphate pyrophosphokinase: BN938_3026.
  Glutaconyl-1-CoA <=> Crotonoyl-CoA. Glutaconyl-1-CoA <=> Crotonoyl-CoA + CO2 (R03028, EC 1.3.8.6, 7.2.4.5). Catalysed by carboxybiotin decarboxylase: BN938_2780; glutaconyl-CoA/methylmalonyl-CoA decarboxylase subunit gamma: BN938_2779.
  Hydrogen sulfide + O-Acetyl-L-serine <=> Acetate + L-Cysteine. O-Acetyl-L-serine + Hydrogen sulfide <=> L-Cysteine + Acetate (R00897, EC 2.5.1.47). Catalysed by cysteine synthase: BN938_0944.
  L-Serine <=> 5,10-Methylenetetrahydromethanopterin. L-Serine + 5,6,7,8-Tetrahydromethanopterin <=> 5,10-Methylenetetrahydromethanopterin + Glycine + H2O (R09099, EC 2.1.2.1). Catalysed by glycine hydroxymethyltransferase: BN938_2027.
  2-Phospho-D-glycerate <=> 3-Phospho-D-glycerate (R01518, EC 5.4.2.11, 5.4.2.12). Catalysed by 2,3-bisphosphoglycerate-independent phosphoglycerate mutase: BN938_1281; 2,3-bisphosphoglycerate-dependent phosphoglycerate mutase: BN938_2405.
  alpha-D-Glucose 6-phosphate <=> beta-D-Fructose 6-phosphate (R02740, EC 5.3.1.9). Catalysed by glucose-6-phosphate isomerase: BN938_1544.
  4-Hydroxybenzoate <=> Phenol. 4-Hydroxybenzoate <=> Phenol + CO2 (R01238, EC 4.1.1.61). Catalysed by flavin prenyltransferase: BN938_1931.
  L-Aspartate 4-semialdehyde <=> (2S,4S)-4-Hydroxy-2,3,4,5-tetrahydrodipicolinate. L-Aspartate 4-semialdehyde + Pyruvate <=> (2S,4S)-4-Hydroxy-2,3,4,5-tetrahydrodipicolinate + H2O (R10147, EC 4.3.3.7). Catalysed by 4-hydroxy-tetrahydrodipicolinate synthase: BN938_0752.
  Ammonia <=> L-Glutamine. ATP + L-Glutamate + Ammonia <=> ADP + Orthophosphate + L-Glutamine (R00253, EC 6.3.1.2). Catalysed by glutamine synthetase: BN938_2854.
  3'-Phosphoadenylyl sulfate <=> Adenylyl sulfate. 3'-Phosphoadenylyl sulfate + H2O <=> Adenylyl sulfate + Orthophosphate (R00508, EC 3.1.3.7). Catalysed by 3'(2'), 5'-bisphosphate nucleotidase: BN938_1567.
  UDP-glucose <=> UDP-glucuronate. UDP-glucose + H2O + 2 NAD+ <=> UDP-glucuronate + 2 NADH + 2 H+ (R00286, EC 1.1.1.22). Catalysed by UDPglucose 6-dehydrogenase: BN938_2811.
  D-Fructose 1-phosphate <=> Glycerone phosphate. D-Fructose 1-phosphate <=> Glycerone phosphate + D-Glyceraldehyde (R02568, EC 4.1.2.13). Catalysed by fructose-bisphosphate aldolase, class II: BN938_0730.
  D-Glucose 1-phosphate <=> alpha-D-Glucose. D-Glucose 1-phosphate + H2O <=> alpha-D-Glucose + Orthophosphate (R00947, EC 3.1.3.10). Catalysed by glucose-1-phosphatase: BN938_2873.
  alpha-D-Glucose <=> beta-D-Glucose (R01602, EC 5.1.3.3). Catalysed by aldose 1-epimerase: BN938_2581, BN938_2804.
  beta-D-Glucose <=> beta-D-Glucose 6-phosphate. ATP + beta-D-Glucose <=> ADP + beta-D-Glucose 6-phosphate (R01600, EC 2.7.1.1, 2.7.1.2). Catalysed by hexokinase: BN938_0267; glucokinase: BN938_2136.
  alpha-D-Glucose <=> alpha-D-Glucose 6-phosphate. ATP + alpha-D-Glucose <=> ADP + alpha-D-Glucose 6-phosphate (R01786, EC 2.7.1.1, 2.7.1.2). Catalysed by hexokinase: BN938_0267; glucokinase: BN938_2136.
  D-Glucose 1-phosphate <=> alpha-D-Glucose 6-phosphate (R00959, EC 5.4.2.2). Catalysed by phosphoglucomutase: BN938_3060.
  L-Threonine <=> Glycine. L-Threonine <=> Glycine + Acetaldehyde (R00751, EC 4.1.2.48). Catalysed by threonine aldolase: BN938_0743.
  L-Homoserine <=> L-Aspartate 4-semialdehyde. L-Homoserine + NAD+ <=> L-Aspartate 4-semialdehyde + NADH + H+ (R01773, EC 1.1.1.3). Catalysed by bifunctional aspartokinase / homoserine dehydrogenase 1: BN938_1530.
  L-Homoserine <=> L-Aspartate 4-semialdehyde. L-Homoserine + NADP+ <=> L-Aspartate 4-semialdehyde + NADPH + H+ (R01775, EC 1.1.1.3). Catalysed by bifunctional aspartokinase / homoserine dehydrogenase 1: BN938_1530.
  L-Homoserine <=> O-Succinyl-L-homoserine. Succinyl-CoA + L-Homoserine <=> CoA + O-Succinyl-L-homoserine (R01777, EC 2.3.1.46). Catalysed by homoserine O-acetyltransferase/O-succinyltransferase: BN938_1459.
  LL-2,6-Diaminoheptanedioate <=> meso-2,6-Diaminoheptanedioate (R02735, EC 5.1.1.7). Catalysed by diaminopimelate epimerase: BN938_0080.
  meso-2,6-Diaminoheptanedioate <=> L-Lysine. meso-2,6-Diaminoheptanedioate <=> L-Lysine + CO2 (R00451, EC 4.1.1.20). Catalysed by diaminopimelate decarboxylase: BN938_1166.
  D-Allose 6-phosphate <=> D-Allulose 6-phosphate (R09030, EC 5.3.1.6). Catalysed by ribose 5-phosphate isomerase B: BN938_2117.
  O-Phospho-L-serine <=> 3-Phosphonooxypyruvate. O-Phospho-L-serine + 2-Oxoglutarate <=> 3-Phosphonooxypyruvate + L-Glutamate (R04173, EC 2.6.1.52). Catalysed by phosphoserine aminotransferase: BN938_2223.
  2,3,4,5-Tetrahydrodipicolinate <=> (2S,4S)-4-Hydroxy-2,3,4,5-tetrahydrodipicolinate. 2,3,4,5-Tetrahydrodipicolinate + NAD+ + H2O <=> (2S,4S)-4-Hydroxy-2,3,4,5-tetrahydrodipicolinate + NADH + H+ (R04198, EC 1.17.1.8). Catalysed by 4-hydroxy-tetrahydrodipicolinate reductase: BN938_1231.
  2,3,4,5-Tetrahydrodipicolinate <=> (2S,4S)-4-Hydroxy-2,3,4,5-tetrahydrodipicolinate. 2,3,4,5-Tetrahydrodipicolinate + NADP+ + H2O <=> (2S,4S)-4-Hydroxy-2,3,4,5-tetrahydrodipicolinate + NADPH + H+ (R04199, EC 1.17.1.8). Catalysed by 4-hydroxy-tetrahydrodipicolinate reductase: BN938_1231.
  2,3,4,5-Tetrahydrodipicolinate <=> N-Succinyl-2-L-amino-6-oxoheptanedioate. Succinyl-CoA + 2,3,4,5-Tetrahydrodipicolinate + H2O <=> CoA + N-Succinyl-2-L-amino-6-oxoheptanedioate (R04365, EC 2.3.1.117). Catalysed by 2,3,4,5-tetrahydropyridine-2,6-dicarboxylate N-succinyltransferase: BN938_2010.
  N-Succinyl-LL-2,6-diaminoheptanedioate <=> N-Succinyl-2-L-amino-6-oxoheptanedioate. N-Succinyl-LL-2,6-diaminoheptanedioate + 2-Oxoglutarate <=> N-Succinyl-2-L-amino-6-oxoheptanedioate + L-Glutamate (R04475, EC 2.6.1.17). Catalysed by acetylornithine/N-succinyldiaminopimelate aminotransferase: BN938_0218.
  scyllo-Inositol <=> 2,4,6/3,5-Pentahydroxycyclohexanone. scyllo-Inositol + NADP+ <=> 2,4,6/3,5-Pentahydroxycyclohexanone + NADPH + H+ (R09954, EC 1.1.1.-). Catalysed by scyllo-inositol 2-dehydrogenase (NADP+): BN938_2742.

The pathway described above: Microbial metabolism in diverse environments - Mucinivorans hirudinis
KEGG pathway rbc01120
Class: Pathway map

[Modules complete in this genome]
  Pentose phosphate pathway, non-oxidative phase, fructose-6P => ribose-5P (M00007)
  Phosphate acetyltransferase-acetate kinase pathway, acetyl-CoA => acetate (M00579)
  CAM (Crassulacean acid metabolism), light (M00169)
